Organism: Mus musculus
Category: Metabolite Pathway / Metabolic
Propagated by homology from PW038715

Description:
A triglyceride (TG, triacylglycerol, TAG, or triacylglyceride) is an ester derived from glycerol and three fatty acids. Triglycerides are the main constituents of body fat in humans and other animals, as well as vegetable fat. They are also present in the blood to enable the bidirectional transference of adipose fat and blood glucose from the liver, and are a major component of human skin oils. (Wikipedia) De novo biosynthesis of triglycerides is also known as the phosphatidic acid pathway, and it is mainly associated with the liver and adipose tissue. All membrane-localized enzymes are coloured dark green in the image. First, dihydroxyacetone phosphate (or glycerone phosphate) from glycolysis is used by the cytosolic enzyme glycerol-3-phosphate dehydrogenase [NAD(+)] to synthesize sn-glycerol 3-phosphate. Second, the mitochondrial outer membrane enzyme glycerol-3-phosphate acyltransferase esterifies an acyl-group to the sn-1 position of sn-glycerol 3-phosphate to form 1-acyl-sn-glycerol 3-phosphate (lysophosphatidic acid or LPA). The next three steps are localized to the endoplasmic reticulum membrane. The enzyme 1-acyl-sn-glycerol-3-phosphate acyltransferase converts LPA into phosphatidic acid (1,2-diacyl-sn-glycerol 3-phosphate) by esterifying an acyl-group to the sn-2 position of the glycerol backbone. Next, magnesium-dependent phosphatidate phosphatase catalyzes the conversion of phosphatidic acid into diacylglycerol. Last, the enzyme diacylglycerol O-acyltransferase synthesizes triacylglycerol from diacylglycerol and a fatty acyl-CoA.

Reactions among these elements:
1. Dihydroxyacetone phosphate + NADH => Glycerol 3-phosphate + NAD; catalyst: Glycerol-3-phosphate dehydrogenase [NAD(+)], cytoplasmic (Gpd1)
2. Octanoyl-CoA + Glycerol 3-phosphate => Coenzyme A + LysoPA(8:0/0:0); catalyst: Glycerol-3-phosphate acyltransferase (Gpam)
3. LysoPA(8:0/0:0) + Isodocosanoyl-CoA => Coenzyme A + PA(8:0/i-22:0); catalyst: 1-Acyl-sn-glycerol-3-phosphate acyltransferase (Agpat2)
4. PA(8:0/i-22:0) + Water => DG(8:0/i-22:0/0:0) + Phosphate; catalyst: Phosphatidate phosphatase (Lpin1)

Proteins:
Glycerol-3-phosphate dehydrogenase [NAD(+)], cytoplasmic (Gpd1, P13707)

Metabolites:
Coenzyme A; DG(8:0/i-22:0/0:0); Dihydroxyacetone phosphate; Glycerol 3-phosphate; Hydrogen Ion; Isodocosanoyl-CoA; LysoPA(8:0/0:0); NAD; NADH; Octanoyl-CoA; PA(8:0/i-22:0); Phosphate; TG(8:0/i-22:0/16:0); Water

References:
PMID 3027100, PMID 3755721, PMID 3015943, PMID 1721057, PMID 16682971, PMID 16141072, PMID 9299423, PMID 14656967, PMID 15367102, PMID 11792863, PMID 11138012, PMID 9789033

Pathway: De Novo Triacylglycerol Biosynthesis TG(8:0/i-22:0/16:0) (SMP0146104, PW147773)